Urea cycle in Streptococcus mutans N3209
Subsystem of AGORA2 Streptococcus mutans N3209, a genome-scale metabolic model of Streptococcus mutans N3209, version 2.01. It holds 8 reactions and 7 genes.

1. N-acetylglutamate synthase, EC 2.3.1.1
   Acetyl-CoA + L-glutamate => N-acetyl-L-glutamate(2-) + Coenzyme A + proton  (cytosol)
   Genes: 857125.3.707_19_1.peg or 857125.3.707_19_1.peg

2. Acetylornithine deacetylase, reversible, EC 3.5.1.14, 3.5.1.16
   N(2)-acetyl-L-ornithine + Water <=> Acetate + Ornithine  (cytosol)
   Genes: 857125.3.709_8.peg

3. Glycine Amidinotransferase, Cytosolic, EC 2.1.4.1
   L-arginine + Glycine <=> guanidinoacetic acid + Ornithine  (cytosol)
   Genes: SMU75_RS06640

4. ornithine carbamoyltransferase, EC 2.1.3.3
   Carbamoyl phosphate + Ornithine <=> L-citrulline + proton + hydrogenphosphate  (cytosol)
   Genes: 857125.3.1742_21.peg

5. Ornithine Decarboxylase, EC 4.1.1.17
   proton + Ornithine => Carbon dioxide + Putrescine  (cytosol)
   Genes: I6L88_RS01175 [WP_002264059.1] or SMU75_RS06285

6. Spermidine Synthase, EC 2.5.1.16
   S-Adenosylmethioninamine + Putrescine => 5-Methylthioadenosine + proton + Spermidine  (cytosol)

7. N-acetyl-g-glutamyl-phosphate reductase, EC 1.2.1.38
   2-acetamido-5-oxopentanoate + Nicotinamide adenine dinucleotide phosphate + hydrogenphosphate <=> N-acetyl-L-gamma-glutamyl phosphate(3-) + proton + Nicotinamide adenine dinucleotide phosphate - reduced  (cytosol)
   Genes: 857125.3.708_5.peg

8. L-Glutamate 5-Semialdehyde Dehydratase (Spontaneous)
   L-Glutamate 5-semialdehyde => 1-Pyrroline-5-carboxylate + Water + proton  (cytosol)